NT5038 (franciscozorrilla/melanie_screen_GEMs): Glycine, serine and threonine metabolism
Organism: an organism or community that the file does not name
5 reactions and 1 gene.
The model file names no subsystems; reactions are grouped by the subsystem or pathway that their identifiers have in BiGG, VMH, KEGG or MetaCyc, so a group may be only a fragment of its pathway.

1. Betaine-aldehyde dehydrogenase (BETALDHx), EC 1.2.1.8
   Betaine aldehyde + H2O + NAD+ => Glycine betaine + 2 H+ + NADH  (cytosol)

2. Betaine-homocysteine S-methyltransferase (BHMT), EC 2.1.1.5
   Glycine betaine + L-Homocysteine => L-Methionine + N,N-Dimethylglycine  (cytosol)

3. DMGDH
   FAD + H2O + N,N-Dimethylglycine <=> FADH2 + Formaldehyde + Sarcosine  (cytosol)

4. Dihydrolipoamide dehydrogenase (LPD5)
   NAD+ + Dihydrolipoyl carrier protein LarG => H+ + NADH + Lipoyl carrier protein LarG  (cytosol)
   Genes: NZ_LR793266_1_463

5. 2-Oxobutanoate dehydrogenase, cytosolic (OBDHc)
   2-Oxobutanoate + CoA + NAD+ => CO2 + NADH + Propanoyl-CoA  (cytosol)
   Genes: NZ_LR793266_1_463